One subsystem of AGORA2 Eggerthella lenta DSM 2243, a genome-scale metabolic model of Eggerthella lenta DSM 2243, version 2.01: 4 reactions and 3 genes.

1. Propanoate:CoA ligase (AMP-forming) irreversible
   ATP + proton + Propionate => Propinol adenylate + Diphosphate  (cytosol)
   Genes: g.1738.peg.2176 or g.1738.peg.1550

2. Propinol Adenylate:Coa Ligase (AMP-Forming) Ec:6.2.1.17 Ec:6.2.1.1
   Propinol adenylate + Coenzyme A <=> AMP + proton + Propanoyl-CoA  (cytosol)
   Genes: g.1738.peg.2176 or g.1738.peg.1550

3. Isocitrate:NADP+ Oxidoreductase (Decarboxylating) Ec:1.1.1.42
   Isocitrate + Nicotinamide adenine dinucleotide phosphate <=> oxalatosuccinate(3-) + proton + Nicotinamide adenine dinucleotide phosphate - reduced  (cytosol)
   Genes: g.1738.peg.1279

4. Oxalosuccinate:NADP+ Oxidoreductase (Decarboxylating) Ec:1.1.1.42
   oxalatosuccinate(3-) + proton => 2-Oxoglutarate + Carbon dioxide  (cytosol)
   Genes: g.1738.peg.1279

Genes: g.1738.peg.1279, g.1738.peg.2176, g.1738.peg.1550

Subsystem: Unassigned